Path2Models BMID000000142681: Limonene and pinene degradation
Organism: Escherichia coli (strain ATCC 33849 / DSM 4235 / NCIB 12045 / K12 / DH1)
2 reactions and 3 genes.
The model assigns no subsystems; reactions are grouped by the KEGG pathway of their KEGG reaction, so a group may be only a fragment of its pathway. Arrows are two-way because the pipeline did not curate directions.

- 3-Hydroxy-2,6-dimethyl-5-methylene-heptanoyl-CoA <-> trans-2-Methyl-5-isopropylhexa-2,5-dienoyl-CoA + H2O in the intracellular. trans-2-Methyl-5-isopropylhexa-2,5-dienoyl-CoA hydro-lyase (EC 4.2.1.17), encoded by ECDH1ME8569_1337 or ECDH1ME8569_2279 or ECDH1ME8569_3723.
- 3-Hydroxy-2,6-dimethyl-5-methylene-heptanoyl-CoA <-> cis-2-Methyl-5-isopropylhexa-2,5-dienoyl-CoA + H2O in the intracellular. cis-2-Methyl-5-isopropylhexa-2,5-dienoyl-CoA hydro-lyase (EC 4.2.1.17), encoded by ECDH1ME8569_1337 or ECDH1ME8569_2279 or ECDH1ME8569_3723.

Genes: ECDH1ME8569_1337, ECDH1ME8569_2279, ECDH1ME8569_3723